AGORA2 Haemophilus influenzae F3031: Purine synthesis
Organism: Haemophilus influenzae F3031
11 reactions and 10 genes.
Reactions are grouped by the subsystem they have in other AGORA2 strains.

1. adenylsuccinate lyase (ADSL1r), EC 4.3.2.2
   N6-(1,2-Dicarboxyethyl)-AMP <=> AMP + Fumarate  (cytoplasm)
   Genes: HIBPF_RS07905
   Rhea 16856; KEGG R01083; MetaNetX MNXR95493

2. adenylosuccinate lyase (ADSL2r), EC 4.3.2.2
   (S)-2-[5-Amino-1-(5-phospho-D-ribosyl)imidazole-4-carboxamido]succinate <=> 5-Amino-1-(5-Phospho-D-ribosyl)imidazole-4-carboxamide + Fumarate  (cytoplasm)
   Genes: HIBPF_RS07905
   MetaNetX MNXR95494

3. Phosphoribosylaminoimidazolecarboxamide Formyltransferase (AICART), EC 2.1.2.3
   10-Formyltetrahydrofolate + 5-Amino-1-(5-Phospho-D-ribosyl)imidazole-4-carboxamide <=> 5-Formamido-1-(5-phospho-D-ribosyl)imidazole-4-carboxamide + 5,6,7,8-Tetrahydrofolate  (cytoplasm)
   Genes: 866630.3.1391_12.peg
   Rhea 22195; KEGG R04560; MetaNetX MNXR95639

4. IMP Cyclohydrolase (IMPC), EC 2.1.2.3, 3.5.4.10
   H2O + IMP <=> 5-Formamido-1-(5-phospho-D-ribosyl)imidazole-4-carboxamide  (cytoplasm)
   Genes: 866630.3.1391_12.peg
   Rhea 18448; KEGG R01127; MetaNetX MNXR100783

5. Glutamine Phosphoribosyldiphosphate Amidotransferase (GLUPRT), EC 2.4.2.14
   L-glutamine + H2O + 5-Phospho-alpha-D-ribose 1-diphosphate => L-glutamate + Diphosphate + 5-Phospho-beta-D-ribosylamine  (cytoplasm)
   Genes: 866630.3.1039.peg or 866630.3.1040.peg
   Rhea 14908; KEGG R01072; MetaNetX MNXR100287

6. phosphoribosylglycinamide synthetase (PRAGS), EC 6.3.4.13
   ATP + Glycine + 5-Phospho-beta-D-ribosylamine => ADP + N1-(5-Phospho-D-ribosyl)glycinamide + H+ + phosphate  (cytoplasm)
   Genes: 866630.3.1390.peg
   MetaNetX MNXR69784

7. GAR transformylase-T (GART), EC 2.1.2.-
   ATP + Formate + N1-(5-Phospho-D-ribosyl)glycinamide => ADP + N2-Formyl-N1-(5-phospho-D-ribosyl)glycinamide + H+ + phosphate  (cytoplasm)
   MetaNetX MNXR2552

8. Phosphoribosylformylglycinamidine Synthase (PRFGS), EC 6.3.5.3
   ATP + N2-Formyl-N1-(5-phospho-D-ribosyl)glycinamide + L-glutamine + H2O => ADP + 2-(Formamido)-N1-(5-phospho-D-ribosyl)acetamidine + L-glutamate + H+ + phosphate  (cytoplasm)
   Genes: 866630.3.1521_5_6.peg or 866630.3.1521_5_6.peg
   MetaNetX MNXR103165

9. phosphoribosylaminoimidazole synthase (PRAIS), EC 6.3.3.1
   ATP + 2-(Formamido)-N1-(5-phospho-D-ribosyl)acetamidine => ADP + 5-amino-1-(5-phospho-D-ribosyl)imidazole + 2 H+ + phosphate  (cytoplasm)
   Genes: 866630.3.1606_11.peg
   MetaNetX MNXR103157

10. Phosphoribosylaminoimidazole carboxylase (AIRC4), EC 4.1.1.21
   5-amino-1-(5-phospho-D-ribosyl)imidazole + ATP + Bicarbonate => 5-amino-1-(5-phospho-D-ribosyl)imidazole-4-carboxylate + ADP + H+ + phosphate  (cytoplasm)
   Genes: 866630.3.995_22.peg or 866630.3.996_9.peg
   MetaNetX MNXR79878

11. phosphoribosylaminoimidazolesuccinocarboxamide synthase (PRASCSi), EC 6.3.2.6
   5-amino-1-(5-phospho-D-ribosyl)imidazole-4-carboxylate + L-aspartate + ATP => (S)-2-[5-Amino-1-(5-phospho-D-ribosyl)imidazole-4-carboxamido]succinate + ADP + H+ + phosphate  (cytoplasm)
   Genes: 866630.3.413_10.peg
   MetaNetX MNXR103158

Genes: HIBPF_RS07905, 866630.3.1391_12.peg, 866630.3.995_22.peg, 866630.3.996_9.peg, 866630.3.1039.peg, 866630.3.1040.peg, 866630.3.1390.peg, 866630.3.1606_11.peg, 866630.3.413_10.peg, 866630.3.1521_5_6.peg